ppGpp biosynthesis in an organism or community that the file does not name
Subsystem of output_orthofinder_from_HS (PaulineGHG/aucomana), a genome-scale metabolic model of an organism or community that the file does not name. It holds 5 reactions and 3 genes.

- ATP + GDP → AMP + ppGpp + H+ in the cytosol. GTP diphosphokinase, encoded by EC042_2981.
- ppGpp + H2O → diphosphate + GDP in the cytosol. guanosine-3',5'-bis(diphosphate) 3'-diphosphatase, encoded by EC042_3983.
- ATP + GTP → pppGpp + AMP + H+ in the cytosol. GTP diphosphokinase, encoded by EC042_2981.
- H2O + pppGpp → ppGpp + H+ + phosphate in the cytosol. guanosine-5'-triphosphate,3'-diphosphate diphosphatase, encoded by EC042_4156.
- pppGpp + H2O → GTP + diphosphate in the cytosol. guanosine-3',5'-bis(diphosphate) 3'-diphosphatase, encoded by EC042_3983.

Genes: EC042_2981, EC042_3983, EC042_4156